One subsystem of iAK692_autotrophy.xml (MEWorkbench/biocomponents), a genome-scale metabolic model of an organism or community that the file does not name: 36 reactions and 51 genes.

reaction | equation | compartment | EC | gene rule | PMID
SP0363 | alpha-D-glucose-1-phosphate + dTTP + H+ → dTDP-D-glucose + diphosphate | cytosol | 2.7.7.24 | SPLC1_S010390 | -
SP0364 | dTDP-D-glucose → H2O + dTDP-4-dehydro-6-deoxy-D-glucose | cytosol | 4.2.1.46 | SPLC1_S430110 or SPLC1_S500660 | -
SP0365 | dTDP-4-dehydro-6-deoxy-D-glucose → dTDP-4-dehydro-6-deoxy-L-mannose | cytosol | 5.1.3.13 | SPLC1_S010410 or SPLC1_S140050 | -
SP0366 | NADPH + dTDP-4-dehydro-6-deoxy-L-mannose + H+ → NADP+ + dTDP-alpha-L-rhamnose | cytosol | 1.1.1.133 | SPLC1_S010400 | -
SP0381 | dTDP-4-dehydro-6-deoxy-D-glucose + L-glutamate → dTDP-D-fucosamine + alpha-ketoglutarate | cytosol | 2.6.1.- | SPLC1_S051440 and SPLC1_S101340 | -
SP0382 | dTDP-D-fucosamine + acetyl-CoA → dTDP-4-acetamido-4,6-dideoxy-D-galactose + CoA + H+ | cytosol | 2.3.1.- | SPLC1_S208270 or SPLC1_S241030 or SPLC1_S250050 | -
SP0374 | 2 D-alanine + ATP ⇌ D-alanyl-D-alanine + phosphate + ADP + H+ | cytosol | 6.3.2.4 | SPLC1_S202810 | -
SP0375 | UDP-N-acetylmuramoyl-L-alanyl-D-gamma-glutamyl-meso-2,6-diaminopimelate + D-alanyl-D-alanine + ATP → UDP-N-acetylmuramoyl-L-alanyl-D-glutamyl-meso-2,6-diaminopimelyl-D-alanyl-D-alanine + phosphate + ADP + 2 H+ | cytosol | 6.3.2.10 | SPLC1_S530950 | -
SP0376 | UDP-N-acetylmuramoyl-L-alanyl-D-glutamyl-meso-2,6-diaminopimelyl-D-alanyl-D-alanine + undecaprenyl-phosphate → N-acetylmuramoyl-L-alanyl-D-glutamyl-meso-2,6-diaminopimelyl-D-alanyl-D-alanine-diphosphoundecaprenol + UMP | cytosol | 2.7.8.13 | SPLC1_S204530 | -
SP0377 | N-acetylmuramoyl-L-alanyl-D-glutamyl-meso-2,6-diaminopimelyl-D-alanyl-D-alanine-diphosphoundecaprenol + UDP-N-acetyl-D-glucosamine → peptidoglycan + UDP + H+ | cytosol | 2.4.1.227 | SPLC1_S420250 | -
SP0383 | alpha-D-glucose-1-phosphate + UTP + H+ ⇌ UDP-D-glucose + diphosphate | cytosol | 2.7.7.9 | SPLC1_S208420 | -
SP0384 | UDP-D-glucose + H2O + 2 NAD+ → UDP-D-glucuronate + 2 NADH + 3 H+ | cytosol | 1.1.1.22 | SPLC1_S430100 | -
SP0385 | fructose-6-phosphate + L-glutamine → L-glutamate + D-glucosamine-6-phosphate | cytosol | 2.6.1.16 | SPLC1_S102850 | -
SP0386 | D-glucosamine-6-phosphate → D-glucosamine 1-phosphate | cytosol | 5.4.2.10 | SPLC1_S241000 | -
SP0387 | D-glucosamine 1-phosphate + acetyl-CoA → N-acetyl-glucosamine-1-phosphate + CoA + H+ | cytosol | 2.3.1.157 | SPLC1_S260640 | -
SP0388 | N-acetyl-glucosamine-1-phosphate + UTP + H+ → UDP-N-acetyl-D-glucosamine + diphosphate | cytosol | 2.7.7.23 | SPLC1_S260640 | -
SP0367 | UDP-N-acetyl-D-glucosamine + phosphoenolpyruvate → UDP-GlcNAc-enolpyruvate + phosphate | cytosol | 2.5.1.7 | SPLC1_S530440 | -
SP0368 | NADPH + UDP-GlcNAc-enolpyruvate + H+ → NADP+ + UDP-N-acetylmuramate | cytosol | 1.1.1.158 | SPLC1_S532130 | -
SP0370 | L-alanine + UDP-N-acetylmuramate + ATP → UDP-N-acetylmuramoyl-L-alanine + phosphate + ADP + H+ | cytosol | 6.3.2.8 | SPLC1_S532120 | -
SP0372 | UDP-N-acetylmuramoyl-L-alanine + D-glutamate + ATP → UDP-N-acetylmuramoyl-L-alanyl-D-glutamate + phosphate + ADP + H+ | cytosol | 6.3.2.9 | SPLC1_S220030 | -
SP0373 | UDP-N-acetylmuramoyl-L-alanyl-D-glutamate + meso-diaminopimelate + ATP → UDP-N-acetylmuramoyl-L-alanyl-D-gamma-glutamyl-meso-2,6-diaminopimelate + phosphate + ADP + 2 H+ | cytosol | 6.3.2.13 | SPLC1_S500760 | -
SP0369 | NADH + UDP-GlcNAc-enolpyruvate + H+ → NAD+ + UDP-N-acetylmuramate | cytosol | 1.1.1.158 | SPLC1_S532130 | -
SP0378 | UDP-N-acetyl-D-glucosamine ⇌ UDP-N-acetyl-D-mannosamine | cytosol | 5.1.3.14 | SPLC1_S209000 | -
SP0380 | UDP-N-acetyl-D-mannosamine + 2 NAD+ + H2O → UDP-N-acetyl-beta-D-mannosaminouronate + 2 NADH + 3 H+ | cytosol | 1.1.1.- | SPLC1_S032080 or SPLC1_S060790 | -
SP0661 | UDP-N-acetyl-D-mannosamine + phosphoenolpyruvate + H2O → N-acetylneuraminate + phosphate | cytosol | 2.5.1.56 | unknown gene | -
SP0662 | N-acetylneuraminate + CTP + H+ → CMP-N-acetylneuraminate + diphosphate | cytosol | 2.7.7.43 | SPLC1_S371190 | -
SP0379 | UDP-N-acetyl-D-glucosamine + undecaprenyl-phosphate → UMP + undecaprenyl-N-acetyl-alpha-D-glucosaminyl-pyrophosphate | cytosol | 2.4.1.- | SPLC1_S207910 or SPLC1_S208540 or SPLC1_S241020 or SPLC1_S542100 or SPLC1_S530260 or SPLC1_S032050 or SPLC1_S160190 or SPLC1_S171140 or SPLC1_S081380 or SPLC1_S081430 | -
SP0613 | UDP-N-acetyl-D-glucosamine ⇌ UDP-N-acetyl-D-galactosamine | cytosol | 5.1.3.7 | SPLC1_S371170 or SPLC1_S041090 or SPLC1_S030530 | -
SP0371 | L-glutamate ⇌ D-glutamate | cytosol | 5.1.1.3 | SPLC1_S102740 | -
SP0389 | alpha-D-mannose-1-phosphate + GDP + H+ → GDP-D-mannose + phosphate | cytosol | 2.7.7.22 | SPLC1_S102160 | -
SP0391 | GDP-D-mannose → H2O + GDP-4-dehydro-6-deoxy-D-mannose | cytosol | 4.2.1.47 | SPLC1_S032070 or SPLC1_S040290 | -
SP0392 | GDP-4-dehydro-6-deoxy-D-mannose + H+ + NADPH → GDP-L-fucose + NADP+ | cytosol | 1.1.1.271 | unknown gene | -
SP0390 | alpha-D-mannose-1-phosphate + GTP + H+ → GDP-D-mannose + diphosphate | cytosol | 2.7.7.13 | SPLC1_S171370 or SPLC1_S033300 | -
SP0394 | alpha-D-glucose-6-phosphate → D-myo-inositol (3)-monophosphate | cytosol | 5.5.1.4 | SPLC1_S031840 | -
SP0393 | D-myo-inositol (3)-monophosphate + H2O → myo-inositol + phosphate | cytosol | 3.1.3.25 | SPLC1_S080490 | -
SP0665 | undecaprenyl-diphosphate + H2O → undecaprenyl-phosphate + phosphate + H+ | cytosol | 3.6.1.27 | SPLC1_S510970 | -

Genes: SPLC1_S010390, SPLC1_S430110, SPLC1_S500660, SPLC1_S010410, SPLC1_S140050, SPLC1_S010400, SPLC1_S530440, SPLC1_S532130, SPLC1_S532120, SPLC1_S102740, SPLC1_S220030, SPLC1_S500760, SPLC1_S202810, SPLC1_S530950, SPLC1_S204530, SPLC1_S420250, SPLC1_S209000, SPLC1_S207910, SPLC1_S208540, SPLC1_S241020, SPLC1_S542100, SPLC1_S530260, SPLC1_S032050, SPLC1_S160190, SPLC1_S171140, SPLC1_S081380, SPLC1_S081430, SPLC1_S032080, SPLC1_S060790, SPLC1_S051440, SPLC1_S101340, SPLC1_S208270, SPLC1_S241030, SPLC1_S250050, SPLC1_S208420, SPLC1_S430100, SPLC1_S102850, SPLC1_S241000, SPLC1_S260640, SPLC1_S102160, SPLC1_S171370, SPLC1_S033300, SPLC1_S032070, SPLC1_S040290, SPLC1_S080490, SPLC1_S031840, SPLC1_S371170, SPLC1_S041090, SPLC1_S030530, SPLC1_S371190, SPLC1_S510970

Subsystem: Cell Envelope Biosynthesis